One subsystem of SRR9205939.asm1 (Gibbons-Lab/2021_microbiome_course_data), a genome-scale metabolic model of an organism or community that the file does not name: 3 reactions and 4 genes.
The model file names no subsystems; reactions are grouped by the subsystem or pathway that their identifiers have in BiGG, VMH, KEGG or MetaCyc, so a group may be only a fragment of its pathway.

reaction | equation | compartment | EC | gene rule | PMID
FNRR3 | Oxidized ferredoxin + Hydrogen → Reduced ferredoxin + 2 H+ | cytosol | - | k141_41_22 or k141_98_22 | -
NADH dehydrogenase (ubiquinone-8 & 3.5 protons) | 4.5 H+ [cytosol] + NADH [cytosol] + Ubiquinone-8 [cytosol] → 3.5 H+ [extracellular space] + NAD+ [cytosol] + Ubiquinol-8 [cytosol] | several | 1.6.5.3 | k141_41_21 and k141_41_22 and k141_41_23 | -
Succinyl-coA reductase (NADPH) | H+ + NADPH + Succinyl-CoA ⇌ CoA + NADP+ + Succinic semialdehyde | cytosol | 1.2.1.76 | - | -

Genes: k141_41_22, k141_98_22, k141_41_21, k141_41_23

Subsystem: Oxidoreduction of electron transfer metabolites